Glycolysis / Gluconeogenesis in Acetivibrio thermocellus DSM 2360
Subsystem of Ruminiclostridium_9 (cgj-tang/MAMBO_MCMC_run), a genome-scale metabolic model of Acetivibrio thermocellus DSM 2360. It holds 14 reactions and 22 genes.
The model file names no subsystems; reactions are grouped by the subsystem or pathway that their identifiers have in BiGG, VMH, KEGG or MetaCyc, so a group may be only a fragment of its pathway.

1. ITP oxaloacetate carboxy lyase adding ITP phosphoenolpyruvate forming (rxn00519_c0), EC 4.1.1.32
   Oxaloacetate + ITP ⇌ CO2 + Phosphoenolpyruvate + IDP  (cytosol_0)
   Genes: fig|572545.3.peg.1277

2. 2 phospho D glycerate hydro lyase phosphoenolpyruvate forming (rxn00459_c0), EC 4.2.1.11
   2-Phospho-D-glycerate ⇌ H2O + Phosphoenolpyruvate  (cytosol_0)
   Genes: fig|572545.3.peg.1752

3. D-Glyceraldehyde-3-phosphate:NAD+ oxidoreductase(phosphorylating) (rxn00781_c0), EC 1.2.1.12, 1.2.1.59
   NAD + Phosphate + Glyceraldehyde3-phosphate ⇌ NADH + H+ + 1,3-Bisphospho-D-glycerate  (cytosol_0)
   Genes: fig|572545.3.peg.1746

4. ATP:3-phospho-D-glycerate 1-phosphotransferase (rxn01100_c0), EC 2.7.2.3
   ATP + 3-Phosphoglycerate ⇌ ADP + 1,3-Bisphospho-D-glycerate  (cytosol_0)
   Genes: fig|572545.3.peg.1747

5. 3 phospho D glycerate 1 2 phosphomutase (rxn01216_c0), EC 5.4.2.1, 5.4.2.4
   H+ + 1,3-Bisphospho-D-glycerate ⇌ DPG  (cytosol_0)
   Genes: (fig|572545.3.peg.654) or (fig|572545.3.peg.2177) or (fig|572545.3.peg.1512) or (fig|572545.3.peg.383)

6. GTP oxaloacetate carboxy lyase adding GTPphosphoenolpyruvate forming (rxn00305_c0), EC 4.1.1.32
   Oxaloacetate + GTP → CO2 + GDP + Phosphoenolpyruvate  (cytosol_0)
   Genes: (fig|572545.3.peg.2493) or (fig|572545.3.peg.1277)

7. (S)-Lactate:NAD+ oxidoreductase (rxn00499_c0), EC 1.1.1.27
   NAD + L-Lactate ⇌ NADH + Pyruvate + H+  (cytosol_0)
   Genes: ((fig|572545.3.peg.2731) or (fig|572545.3.peg.356)) or ((fig|572545.3.peg.356) or (fig|572545.3.peg.2731))

8. pyruvate thiamin diphosphate acetaldehydetransferase decarboxylating (rxn00011_c0), EC 1.2.4.1, 2.2.1.6, 4.1.1.1
   Pyruvate + TPP + H+ → CO2 + 2-Hydroxyethyl-ThPP  (cytosol_0)
   Genes: (fig|572545.3.peg.2104) and ((fig|572545.3.peg.2105) or (fig|572545.3.peg.102))

9. D glyceraldehyde 3 phosphate aldose ketose isomerase (rxn00747_c0), EC 5.3.1.1
   Glyceraldehyde3-phosphate ⇌ Glycerone-phosphate  (cytosol_0)
   Genes: fig|572545.3.peg.1748

10. 2-Phospho-D-glycerate 2,3-phosphomutase (rxn01106_c0), EC 5.4.2.1, 5.4.2.11, 5.4.2.12
   2-Phospho-D-glycerate ⇌ 3-Phosphoglycerate  (cytosol_0)
   Genes: (fig|572545.3.peg.1749) or (fig|572545.3.peg.1750)

11. Ethanol:NAD+ oxidoreductase (rxn00543_c0), EC 1.1.1.1, 1.1.1.71
   NAD + Ethanol ⇌ NADH + H+ + Acetaldehyde  (cytosol_0)
   Genes: ((fig|572545.3.peg.2695) or (fig|572545.3.peg.2401) or (fig|572545.3.peg.2395)) or ((fig|572545.3.peg.2395) or (fig|572545.3.peg.2401) or (fig|572545.3.peg.2695))

12. Acetaldehyde:NAD+ oxidoreductase (rxn00506_c0), EC 1.2.1.3, 1.2.1.5
   H2O + NAD + Acetaldehyde → NADH + Acetate + 2 H+  (cytosol_0)
   Genes: fig|572545.3.peg.2620

13. alpha-D-Glucose 6-phosphate ketol-isomerase (rxn01977_c0), EC 5.1.3.15, 5.3.1.9
   D-glucose-6-phosphate ⇌ beta-D-Glucose 6-phosphate  (cytosol_0)
   Genes: fig|572545.3.peg.2968

14. beta-D-Glucose 6-phosphate ketol-isomerase (rxn02380_c0), EC 5.3.1.9
   beta-D-Glucose 6-phosphate ⇌ D-fructose-6-phosphate  (cytosol_0)
   Genes: fig|572545.3.peg.2968

Genes: fig|572545.3.peg.1277, fig|572545.3.peg.1746, fig|572545.3.peg.2620, fig|572545.3.peg.2493, fig|572545.3.peg.2968, fig|572545.3.peg.2731, fig|572545.3.peg.356, fig|572545.3.peg.1748, fig|572545.3.peg.1747, fig|572545.3.peg.1749, fig|572545.3.peg.1750, fig|572545.3.peg.2695, fig|572545.3.peg.2401, fig|572545.3.peg.2395, fig|572545.3.peg.2104, fig|572545.3.peg.2105, fig|572545.3.peg.102, fig|572545.3.peg.1752, fig|572545.3.peg.654, fig|572545.3.peg.2177, fig|572545.3.peg.1512, fig|572545.3.peg.383